SRR9219862.asm1 (Gibbons-Lab/2021_microbiome_course_data): Valine, leucine, and isoleucine metabolism
Organism: an organism or community that the file does not name
26 reactions and 32 genes.
The model file names no subsystems; reactions are grouped by the subsystem or pathway that their identifiers have in BiGG, VMH, KEGG or MetaCyc, so a group may be only a fragment of its pathway.

reaction | equation | compartment | EC | gene rule | PMID
3-hydroxyisobutyryl-CoA hydrolase | (S)-3-Hydroxyisobutyryl-CoA + H2O → 3-Hydroxy-2-methylpropanoate + CoA + H+ | cytosol | 3.1.2.4 | k141_435_44 | -
3-hydroxyisobutyrate dehydrogenase | 3-Hydroxy-2-methylpropanoate + NAD+ → H+ + (S)-Methylmalonate semialdehyde + NADH | cytosol | 1.1.1.35 | k141_992_74 | -
L 3 aminoisobutyrate transaminase | L-Alanine + (S)-Methylmalonate semialdehyde ⇌ L-3-Amino-isobutanoate + Pyruvate | cytosol | - | k141_903_146 | -
2-aceto-2-hydroxybutanoate synthase | 2-Oxobutanoate + H+ + Pyruvate → (S)-2-Aceto-2-hydroxybutanoate + CO2 | cytosol | 2.2.1.6 | k141_1080_120 or k141_59_34 or k141_59_35 or k141_89_4 or (k141_1080_120 and k141_59_34) or (k141_342_19 and k141_342_20) or (k141_59_34 and k141_59_35) or (k141_59_34 and k141_89_4) or (k141_59_34 and k141_903_50) or (k141_89_4 and k141_89_5) | -
Ketol-acid reductoisomerase (2-Acetolactate) | (S)-2-Aceto-2-hydroxybutanoate + H+ + NADPH ⇌ (R)-2,3-Dihydroxy-3-methylpentanoate + NADP+ | cytosol | 1.1.1.86 | k141_89_10 | -
Dihydroxy-acid dehydratase (2,3-dihydroxy-3-methylpentanoate) | (R)-2,3-Dihydroxy-3-methylpentanoate → (S)-3-Methyl-2-oxopentanoate + H2O | cytosol | 4.2.1.9 | k141_89_7 or k141_902_72 | -
Isoleucine transaminase | 2-Oxoglutarate + L-Isoleucine ⇌ (S)-3-Methyl-2-oxopentanoate + L-Glutamate | cytosol | 2.6.1.42 | k141_588_148 or k141_89_6 | -
Leucine transaminase | 2-Oxoglutarate + L-Leucine ⇌ 4-Methyl-2-oxopentanoate + L-Glutamate | cytosol | 2.6.1.42, 2.6.1.6, 2.6.1.67 | k141_588_148 or k141_89_6 | -
Leucine transaminase (irreversible) | 4-Methyl-2-oxopentanoate + L-Glutamate → 2-Oxoglutarate + L-Leucine | cytosol | 2.6.1.42, 2.6.1.6, 2.6.1.67 | k141_330_54 or k141_89_6 | -
Valine transaminase | 2-Oxoglutarate + L-Valine ⇌ 3-Methyl-2-oxobutanoate + L-Glutamate | cytosol | 2.6.1.42, 2.6.1.6 | k141_588_148 or k141_89_6 | -
2-isopropylmalate synthase | 3-Methyl-2-oxobutanoate + Acetyl-CoA + H2O → 3-Carboxy-3-hydroxy-4-methylpentanoate + CoA + H+ | cytosol | 2.3.3.13 | k141_59_37 | -
2-isopropylmalate hydratase | 2-Isopropylmaleate + H2O ⇌ 3-Carboxy-3-hydroxy-4-methylpentanoate | cytosol | 4.2.1.33 | k141_59_39 or k141_59_40 or (k141_59_39 and k141_59_40) | -
Valine-pyruvate aminotransferase | 3-Methyl-2-oxobutanoate + L-Alanine ⇌ Pyruvate + L-Valine | cytosol | 2.6.1.66 | k141_402_15 | -
Acetolactate synthase | H+ + 2 Pyruvate → (S)-2-Acetolactate + CO2 | cytosol | 2.2.1.6 | k141_1080_120 or k141_59_34 or k141_59_35 or k141_89_4 or k141_89_8 or (k141_342_19 and k141_342_20) or (k141_59_34 and k141_59_35) or (k141_59_34 and k141_89_4) or (k141_59_34 and k141_903_50) or (k141_89_4 and k141_89_5) | -
Ketol-acid reductoisomerase (2,3-dihydroxy-3-methylbutanoate) | (R)-2,3-Dihydroxy-3-methylbutanoate + NADP+ ⇌ (S)-2-Acetolactate + H+ + NADPH | cytosol | 1.1.1.383, 1.1.1.86 | k141_89_10 | -
Acyl CoA dehydrogenase  isobutyryl CoA | 2 Isobutyryl-CoA + O2 → 2 2-Methylprop-2-enoyl-CoA + 2 H2O | cytosol | 1.3.99.2 | k141_95_20 | -
Dihydroxy-acid dehydratase (2,3-dihydroxy-3-methylbutanoate) | (R)-2,3-Dihydroxy-3-methylbutanoate → 3-Methyl-2-oxobutanoate + H2O | cytosol | 4.2.1.9 | k141_89_7 or k141_902_72 | -
IBHH | 2 methylbutyraldehyde + NADH ⇌ H+ + Isobutanol + NAD+ | cytosol | - | k141_1208_2 or k141_402_30 | -
3-isopropylmalate dehydrogenase | 3-Carboxy-2-hydroxy-4-methylpentanoate + NAD+ → 3-Carboxy-4-methyl-2-oxopentanoate + H+ + NADH | cytosol | 1.1.1.85 | k141_588_188 or k141_59_38 | -
2-Oxo-4-methyl-3-carboxypentanoate decarboxylation | 3-Carboxy-4-methyl-2-oxopentanoate + H+ → 4-Methyl-2-oxopentanoate + CO2 | cytosol | 1.1.1.85 | k141_588_188 or k141_59_38 (can also be spontaneous) | -
3-isopropylmalate dehydratase | 3-Carboxy-2-hydroxy-4-methylpentanoate ⇌ 2-Isopropylmaleate + H2O | cytosol | 4.2.1.33 | k141_59_39 or k141_59_40 or (k141_59_39 and k141_59_40) | -
Isovaleryl CoA synthetase | 3-Methylbutanoic acid + ATP + CoA → AMP + Isovaleryl-CoA + Diphosphate | cytosol | - | k141_902_213 | -
MB2CFO | FAD + 2-methylbutanoyl-CoA → Trans-2-Methylbut-2-enoyl-CoA + FADH2 + 4 H+ | cytosol | - | k141_95_20 | -
Methylmalonate semialdehyde dehydrogenase | 2-Methyl-3-oxopropanoate + CoA + NAD+ → CO2 + NADH + Propanoyl-CoA | cytosol | 1.2.1.27 | k141_1080_184 | -
L-threonine deaminase | L-Threonine → 2-Oxobutanoate + Ammonium | cytosol | 4.3.1.19 | k141_144_18 or k141_59_34 or k141_59_35 or k141_89_8 or k141_902_109 or k141_992_71 | -
Isoleucine biosynthesi step i | 2-Oxobutanoate + Hydroxy ethyl Thiamin diphosphate → (S)-2-Aceto-2-hydroxybutanoate + Thiamine diphosphate | cytosol | - | (k141_342_19 and k141_342_20) or (k141_59_34 and k141_59_35) or (k141_89_4 and k141_89_5) | -